EMBL GEMs Ruminococcus gnavus AGR2154: Methionine Metabolism
Organism: Ruminococcus gnavus AGR2154
12 reactions and 14 genes.
The model file names no subsystems; reactions are grouped by the subsystem or pathway that their identifiers have in BiGG, VMH, KEGG or MetaCyc, so a group may be only a fragment of its pathway.

reaction | equation | compartment | EC | gene rule | PMID
HSERTA: Homoserine O trans acetylase | Acetyl-CoA + L-Homoserine ⇌ Coenzyme A + O Acetyl L homoserine | cytosol | 2.3.1.31 | WP_024852515.1 or WP_024853576.1 | -
AHSERL2: O acetylhomoserine  thiol  lyase | Hydrogen sulfide + O Acetyl L homoserine → Acetate + H+ + L-Homocysteine | cytosol | 2.5.1.49 | WP_024852476.1 or WP_024853576.1 | -
METS: Methionine synthase | 5-Methyltetrahydrofolate + L-Homocysteine → H+ + L-Methionine + 5,6,7,8-Tetrahydrofolate | cytosol | 2.1.1.13 | WP_024853144.1 or WP_024854708.1 | -
METAT: Methionine adenosyltransferase | ATP + H2O + L-Methionine → S-Adenosyl-L-methionine + Phosphate + Diphosphate | cytosol | 2.5.1.6 | WP_024852691.1 or WP_024852751.1 or WP_024853433.1 or WP_024853537.1 | -
CYTOM: Cytosine 5 methyltransferase | S-Adenosyl-L-methionine + Cytosine ⇌ S-Adenosyl-L-homocysteine + H+ + 5-Methylcytosine | cytosol | 2.1.1.37 | WP_044930058.1 | -
AHCYSNS: S-adenosylhomocysteine nucleosidase | S-Adenosyl-L-homocysteine + H2O → Adenine + S-Ribosyl-L-homocysteine | cytosol | 3.2.2.9 | WP_004842838.1 or WP_024854470.1 | -
RHCCE: S-ribosylhomocysteine cleavage enzyme | S-Ribosyl-L-homocysteine → 4,5-dihydroxy-2,3-pentanedione + L-Homocysteine | cytosol | 4.4.1.21 | WP_024854548.1 | -
DHPTDCs: 4,5-dihydroxy-2,3-pentanedione cyclization (spontaneous) | 4,5-dihydroxy-2,3-pentanedione → H2O + 4-hydroxy-5-methyl-3(2H)-furanone | cytosol | - | none (spontaneous) | -
HSST: Homoserine O-succinyltransferase | L-Homoserine + Succinyl-CoA → Coenzyme A + O-Succinyl-L-homoserine | cytosol | 2.3.1.46 | WP_024852515.1 | -
SHSL1: O-succinylhomoserine lyase (L-cysteine) | L-Cysteine + O-Succinyl-L-homoserine → L-Cystathionine + H+ + Succinate | cytosol | 2.5.1.48 | WP_024853576.1 | -
CYSTL: Cystathionine b-lyase | L-Cystathionine + H2O → L-Homocysteine + Ammonium + Pyruvate | cytosol | 4.4.1.8 | WP_024853576.1 or WP_024854851.1 | -
SHSL2r: O-succinylhomoserine lyase (H2S) | Hydrogen sulfide + O-Succinyl-L-homoserine → H+ + L-Homocysteine + Succinate | cytosol | 2.5.1.48 | WP_024853576.1 | -